Glycerol Metabolism V (Glycerophosphoserine) (SMP0529051)

Organism: Subdoligranulum variabile DSM 15176
Category: Metabolite Pathway / Metabolic
Propagated by homology from SMP0000935

Description:
Glycerol metabolism starts with glycerol is introduced into the cytoplasm through a glycerol channel GlpF Glycerol is then phosphorylated through an ATP mediated glycerol kinase resulting in a Glycerol 3-phosphate. This compound can also be obtained through glycerophosphoserine reacting with water through a glycerophosphoryl diester phosphodiesterase producing a benzyl alcohol, a hydrogen ion and a glycerol 3-phosphate or the campound can be introduced into the cytoplasm through a glycerol-3-phosphate:phosphate antiporter. Glycerol 3-phosphate is then metabolized into a dihydroxyacetone phosphate in both aerobic or anaerobic conditions. In anaerobic conditions the metabolism is done through the reaction of glycerol 3-phosphate with a menaquinone mediated by a glycerol-3-phosphate dehydrogenase protein complex. In aerobic conditions, the metabolism is done through the reaction of glycerol 3-phosphate with ubiquinone mediated by a glycerol-3-phosphate dehydrogenase [NAD(P]+]. Dihydroxyacetone phosphate is then introduced into the fructose metabolism by turning a dihydroxyacetone into an isomer through a triosephosphate isomerase resulting in a D-glyceraldehyde 3-phosphate which in turn reacts with a phosphate through a NAD dependent Glyceraldehyde 3-phosphate dehydrogenase resulting in a glyceric acid 1,3-biphosphate. This compound is desphosphorylated by a phosphoglycerate kinase resulting in a 3-phosphoglyceric acid.This compound in turn can either react with a 2,3-bisphosphoglycerate-independent phosphoglycerate mutase or a 2,3-bisphosphoglycerate-independent phosphoglycerate mutase resulting in a 2-phospho-D-glyceric acid. This compound interacts with an enolase resulting in a phosphoenolpyruvic acid and water. Phosphoenolpyruvic acid can react either through a AMP driven phosphoenoylpyruvate synthase or a ADP driven pyruvate kinase protein complex resulting in a pyruvic acid. Pyruvic acid reacts with CoA through a NAD driven pyruvate dehydrogenase complex resulting in a carbon dioxide and a Acetyl-CoA which gets incorporated into the TCA cycle pathway.